One subsystem of Alcanivorax-pacificus (paromita98/RECONSTRUCTION-OF-GENOME-SCALE-METABOLIC-MODEL), a genome-scale metabolic model of Isoalcanivorax pacificus: 54 reactions and 11 genes.

1. (3R)-3-Hydroxybutanoyl-[acyl-carrier-protein] hydro-lyase, EC 4.2.1.59, 4.2.1.58, 4.2.1.60, 4.2.1.61
   (R)-3-Hydroxybutanoyl-[acyl-carrier protein] → H2O + But-2-enoyl-[acyl-carrier protein]  (cytosol)
   Genes: NZ_CP004387_1_2736362_2735931 or NZ_CP004387_1_2795094_2795603

2. 3-hydroxyacyl-[acyl-carrier-protein] dehydratase (n-C4:0), EC 4.2.1.59, 4.2.1.58, 4.2.1.60, 4.2.1.61
   (R)-3-Hydroxyacyl-[acyl-carrier protein] ⇌ H2O + But-2-enoyl-[acyl-carrier protein]  (cytosol)
   Genes: NZ_CP004387_1_2736362_2735931 or NZ_CP004387_1_2795094_2795603

3. (3R)-3-Hydroxybutanoyl-[acyl-carrier-protein] hydro-lyase, EC 2.3.1.86
   D-3-Hydroxyhexanoyl-[acp] ⇌ H2O + (2E)-Hexenoyl-[acp]  (cytosol)
   Genes: NZ_CP004387_1_1498145_1499656 or NZ_CP004387_1_2578796_2577306 or NZ_CP004387_1_2736362_2735931 or NZ_CP004387_1_2795094_2795603 or NZ_CP004387_1_4140380_4138749

4. Hexanoyl-[acyl-carrier protein]:oxoacyl- and enoyl-reducing and thioester-hydrolysing), EC 2.3.1.86, 2.3.1.85
   H+ + NADPH + (2E)-Hexenoyl-[acp] → NADP + Hexanoyl-ACP  (cytosol)
   Genes: NZ_CP004387_1_1498145_1499656 or NZ_CP004387_1_2188191_2188967 or NZ_CP004387_1_2578796_2577306 or NZ_CP004387_1_4140380_4138749

5. hexanoyl-[acyl-carrier protein]:malonyl-[acyl-carrier-protein] C-acyltransferase (decarboxylating), EC 2.3.1.86
   H+ + Hexanoyl-ACP + Malonyl-acyl-carrierprotein- → CO2 + 3-oxooctanoyl-acp + ACP  (cytosol)
   Genes: NZ_CP004387_1_1498145_1499656 or NZ_CP004387_1_1880070_1881305 or NZ_CP004387_1_2578796_2577306 or NZ_CP004387_1_2795694_2796902 or NZ_CP004387_1_4140380_4138749

6. (3R)-3-Hydroxyoctanoyl-[acyl-carrier-protein]:NADP+ oxidoreductase, EC 2.3.1.86
   NADP + (R)-3-Hydroxyoctanoyl-[acyl-carrier protein] ⇌ H+ + NADPH + 3-oxooctanoyl-acp  (cytosol)
   Genes: NZ_CP004387_1_1498145_1499656 or NZ_CP004387_1_1878722_1879459 or NZ_CP004387_1_2578796_2577306 or NZ_CP004387_1_4140380_4138749

7. (3R)-3-Hydroxypalmitoyl-[acyl-carrier-protein] hydro-lyase, EC 2.3.1.86
   R-3-hydroxypalmitoyl-acyl-carrierprotein- ⇌ H2O + (2E)-Hexadecenoyl-[acp]  (cytosol)
   Genes: NZ_CP004387_1_1498145_1499656 or NZ_CP004387_1_2578796_2577306 or NZ_CP004387_1_2736362_2735931 or NZ_CP004387_1_2795094_2795603 or NZ_CP004387_1_4140380_4138749

8. trans hexadecenoyl-[acp] reductase (NADPH, B-specific), EC 1.3.1.39, 1.3.1.10
   H+ + NADPH + (2E)-Hexadecenoyl-[acp] ⇌ NADP + Palmitoyl-ACP  (cytosol)
   Genes: NZ_CP004387_1_2188191_2188967

9. 3-oxoacyl-[acyl-carrier-protein] synthase (n-C18:0), EC 2.3.1.179, 2.3.1.41
   H+ + Malonyl-acyl-carrierprotein- + Palmitoyl-ACP → CO2 + ACP + 3-Oxooctadecanoyl-[acyl-carrier protein]  (cytosol)
   Genes: NZ_CP004387_1_1880070_1881305 or NZ_CP004387_1_2795694_2796902

10. 3-oxoacyl-[acyl-carrier-protein] reductase (n-C18:0), EC 1.1.1.100
   H+ + NADPH + 3-Oxooctadecanoyl-[acyl-carrier protein] ⇌ NADP + R-3-Hydroxyoctadecanoyl-acyl-carrierprotein-  (cytosol)
   Genes: NZ_CP004387_1_1878722_1879459

11. 3-hydroxyacyl-[acyl-carrier-protein] dehydratase (n-C18:0), EC 4.2.1.59, 4.2.1.58, 4.2.1.60, 4.2.1.61
   R-3-Hydroxyoctadecanoyl-acyl-carrierprotein- → H2O + trans-octadec-2-enoyl-[acyl-carrier protein]  (cytosol)
   Genes: NZ_CP004387_1_2736362_2735931 or NZ_CP004387_1_2795094_2795603

12. (3R)-3-Hydroxybutanoyl-[acyl-carrier-protein] hydro-lyase, EC 2.3.1.86
   (R)-3-Hydroxyoctanoyl-[acyl-carrier protein] → H2O + (2E)-Octenoyl-[acp]  (cytosol)
   Genes: NZ_CP004387_1_1498145_1499656 or NZ_CP004387_1_2578796_2577306 or NZ_CP004387_1_2736362_2735931 or NZ_CP004387_1_2795094_2795603 or NZ_CP004387_1_4140380_4138749

13. Octanoyl-[acyl-carrier protein]:malonyl-CoA C-acyltransferase(decarboxylating, oxoacyl- and enoyl-reducing and thioester-hydrolysing), EC 2.3.1.86, 2.3.1.85
   H+ + NADPH + (2E)-Octenoyl-[acp] → NADP + Octanoyl-ACP  (cytosol)
   Genes: NZ_CP004387_1_1498145_1499656 or NZ_CP004387_1_2188191_2188967 or NZ_CP004387_1_2578796_2577306 or NZ_CP004387_1_4140380_4138749

14. Octanoyl-[acyl-carrier protein]:malonyl-[acyl-carrier-protein] C-acyltransferase (decarboxylating), EC 2.3.1.86
   H+ + Octanoyl-ACP + Malonyl-acyl-carrierprotein- → CO2 + 3-oxodecanoyl-acp + ACP  (cytosol)
   Genes: NZ_CP004387_1_1498145_1499656 or NZ_CP004387_1_1880070_1881305 or NZ_CP004387_1_2578796_2577306 or NZ_CP004387_1_2795694_2796902 or NZ_CP004387_1_4140380_4138749

15. (3R)-3-Hydroxydecanoyl-[acyl-carrier-protein]:NADP+ oxidoreductase, EC 2.3.1.86
   H+ + NADPH + 3-oxodecanoyl-acp → NADP + (R)-3-Hydroxydecanoyl-[acyl-carrier protein]  (cytosol)
   Genes: NZ_CP004387_1_1498145_1499656 or NZ_CP004387_1_1878722_1879459 or NZ_CP004387_1_2578796_2577306 or NZ_CP004387_1_4140380_4138749

16. (3R)-3-Hydroxybutanoyl-[acyl-carrier-protein] hydro-lyase, EC 2.3.1.86
   (R)-3-Hydroxydecanoyl-[acyl-carrier protein] ⇌ H2O + (2E)-Decenoyl-[acp]  (cytosol)
   Genes: NZ_CP004387_1_1498145_1499656 or NZ_CP004387_1_2578796_2577306 or NZ_CP004387_1_2736362_2735931 or NZ_CP004387_1_2795094_2795603 or NZ_CP004387_1_4140380_4138749

17. fatty-acyl-ACP hydrolase, EC 3.1.2.14
   H2O + Octanoyl-ACP → H+ + ACP + octanoate  (cytosol)

18. (3R)-3-Hydroxypalmitoyl-[acyl-carrier-protein] hydro-lyase, EC 2.3.1.86
   HMA ⇌ H2O + (2E)-Tetradecenoyl-[acp]  (cytosol)
   Genes: NZ_CP004387_1_1498145_1499656 or NZ_CP004387_1_2578796_2577306 or NZ_CP004387_1_2736362_2735931 or NZ_CP004387_1_2795094_2795603 or NZ_CP004387_1_4140380_4138749

19. (3R)-3-Hydroxypalmitoyl-[acyl-carrier-protein]:NADP+ oxidoreductase, EC 2.3.1.86
   NADP + R-3-hydroxypalmitoyl-acyl-carrierprotein- ⇌ H+ + NADPH + 3-oxohexadecanoyl-acp  (cytosol)
   Genes: NZ_CP004387_1_1498145_1499656 or NZ_CP004387_1_1878722_1879459 or NZ_CP004387_1_2578796_2577306 or NZ_CP004387_1_4140380_4138749

20. (3R)-3-Hydroxyhexanoyl-[acyl-carrier-protein]:NADP+ oxidoreductase, EC 2.3.1.86
   NADP + D-3-Hydroxyhexanoyl-[acp] ⇌ H+ + NADPH + 3-Oxohexanoyl-[acp]  (cytosol)
   Genes: NZ_CP004387_1_1498145_1499656 or NZ_CP004387_1_1878722_1879459 or NZ_CP004387_1_2578796_2577306 or NZ_CP004387_1_4140380_4138749

21. (3R)-3-Hydroxybutanoyl-[acyl-carrier protein]:NADP+ oxidoreductase, EC 2.3.1.86
   NADP + (R)-3-Hydroxybutanoyl-[acyl-carrier protein] ⇌ H+ + NADPH + Acetoacetyl-ACP  (cytosol)
   Genes: NZ_CP004387_1_1498145_1499656 or NZ_CP004387_1_1878722_1879459 or NZ_CP004387_1_2578796_2577306 or NZ_CP004387_1_4140380_4138749

22. (3R)-3-Hydroxydodecanoyl-[acyl-carrier-protein]:NADP+ oxidoreductase, EC 2.3.1.86
   NADP + D-3-Hydroxydodecanoyl-[acp] ⇌ H+ + NADPH + 3-oxododecanoyl-acp  (cytosol)
   Genes: NZ_CP004387_1_1498145_1499656 or NZ_CP004387_1_1878722_1879459 or NZ_CP004387_1_2578796_2577306 or NZ_CP004387_1_4140380_4138749

23. (3R)-3-Hydroxytetradecanoyl-[acyl-carrier-protein]:NADP+ oxidoreductase, EC 2.3.1.86
   NADP + HMA ⇌ H+ + NADPH + 3-oxotetradecanoyl-acp  (cytosol)
   Genes: NZ_CP004387_1_1498145_1499656 or NZ_CP004387_1_1878722_1879459 or NZ_CP004387_1_2578796_2577306 or NZ_CP004387_1_4140380_4138749

24. Tetradecanoyl-[acyl-carrier protein]:malonyl-[acyl-carrier-protein] C-acyltransferase (decarboxylating), EC 2.3.1.86
   H+ + Myristoyl-ACP + Malonyl-acyl-carrierprotein- → CO2 + 3-oxohexadecanoyl-acp + ACP  (cytosol)
   Genes: NZ_CP004387_1_1498145_1499656 or NZ_CP004387_1_1880070_1881305 or NZ_CP004387_1_2578796_2577306 or NZ_CP004387_1_2795694_2796902 or NZ_CP004387_1_4140380_4138749

25. butyryl-[acyl-carrier protein]:malonyl-[acyl-carrier-protein] C-acyltransferase (decarboxylating), EC 2.3.1.86
   H+ + Butyryl-ACP + Malonyl-acyl-carrierprotein- → CO2 + 3-Oxohexanoyl-[acp] + ACP  (cytosol)
   Genes: NZ_CP004387_1_1498145_1499656 or NZ_CP004387_1_1880070_1881305 or NZ_CP004387_1_2578796_2577306 or NZ_CP004387_1_2795694_2796902 or NZ_CP004387_1_4140380_4138749

26. Decanoyl-[acyl-carrier protein]:malonyl-[acyl-carrier-protein] C-acyltransferase (decarboxylating), EC 2.3.1.86
   H+ + Decanoyl-ACP + Malonyl-acyl-carrierprotein- → CO2 + 3-oxododecanoyl-acp + ACP  (cytosol)
   Genes: NZ_CP004387_1_1498145_1499656 or NZ_CP004387_1_1880070_1881305 or NZ_CP004387_1_2578796_2577306 or NZ_CP004387_1_2795694_2796902 or NZ_CP004387_1_4140380_4138749

27. Dodecanoyl-[acyl-carrier protein]: malonyl-CoA C-acyltransferase(decarboxylating, oxoacyl- and enoyl-reducing and thioester-hydrolysing), EC 2.3.1.86, 2.3.1.85
   H+ + NADPH + (2E)-Dodecenoyl-[acp] → NADP + Dodecanoyl-ACP  (cytosol)
   Genes: NZ_CP004387_1_1498145_1499656 or NZ_CP004387_1_2188191_2188967 or NZ_CP004387_1_2578796_2577306 or NZ_CP004387_1_4140380_4138749

28. dodecanoyl-[acyl-carrier-protein]:malonyl-[acyl-carrier-protein] C-acyltransferase (decarboxylating), EC 2.3.1.86
   H+ + Dodecanoyl-ACP + Malonyl-acyl-carrierprotein- → CO2 + 3-oxotetradecanoyl-acp + ACP  (cytosol)
   Genes: NZ_CP004387_1_1498145_1499656 or NZ_CP004387_1_1880070_1881305 or NZ_CP004387_1_2578796_2577306 or NZ_CP004387_1_2795694_2796902 or NZ_CP004387_1_4140380_4138749

29. Dodecanoyl-[acyl-carrier-protein] hydrolase, EC 3.1.2.21
   H2O + Dodecanoyl-ACP → H+ + ACP + ddca  (cytosol)
   Genes: NZ_CP004387_1_391663_389438 or NZ_CP004387_1_515830_513470

30. Acyl-[acyl-carrier protein]:NADP+ oxidoreductase (A-specific), EC 1.3.1.39, 1.3.1.10
   H+ + NADPH + trans-2,3-Dehydroacyl-[acyl-carrier protein] → NADP + Acyl-[acyl-carrier protein]  (cytosol)
   Genes: NZ_CP004387_1_2188191_2188967

31. (3R)-3-Hydroxypalmitoyl-[acyl-carrier protein] hydro-lyase, EC 4.2.1.59, 4.2.1.58, 4.2.1.60, 4.2.1.61
   R-3-hydroxypalmitoyl-acyl-carrierprotein- ⇌ H2O + 2-Hexadecenoyl-[acyl-carrier protein]  (cytosol)
   Genes: NZ_CP004387_1_2736362_2735931 or NZ_CP004387_1_2795094_2795603

32. 3-oxoacyl-[acyl-carrier-protein] synthase (n-C12:1), EC 2.3.1.179, 2.3.1.41
   H+ + Malonyl-acyl-carrierprotein- + cis-dec-3-enoyl-[acyl-carrier protein] → CO2 + ACP + 3-oxo-cis-dodec-5-enoyl-[acyl-carrier protein]  (cytosol)
   Genes: NZ_CP004387_1_1880070_1881305 or NZ_CP004387_1_2795694_2796902

33. 3-oxoacyl-[acyl-carrier-protein] reductase (n-C12:1), EC 1.1.1.100
   H+ + NADPH + 3-oxo-cis-dodec-5-enoyl-[acyl-carrier protein] ⇌ NADP + (R)-3-hydroxy-cis-dodec-5-enoyl-[acyl-carrier protein]  (cytosol)
   Genes: NZ_CP004387_1_1878722_1879459

34. 3-hydroxyacyl-[acyl-carrier-protein] dehydratase (n-C12:1), EC 4.2.1.59, 4.2.1.58, 4.2.1.60, 4.2.1.61
   (R)-3-hydroxy-cis-dodec-5-enoyl-[acyl-carrier protein] → H2O + trans-3-cis-5-dodecenoyl-[acyl-carrier protein]  (cytosol)
   Genes: NZ_CP004387_1_2736362_2735931 or NZ_CP004387_1_2795094_2795603

35. 3-oxoacyl-[acyl-carrier-protein] synthase (n-C14:1), EC 2.3.1.179, 2.3.1.41
   H+ + Malonyl-acyl-carrierprotein- + cis-dodec-5-enoyl-[acyl-carrier protein] → CO2 + ACP + 3-oxo-cis-myristol-7-eoyl-[acyl-carrier protein]  (cytosol)
   Genes: NZ_CP004387_1_1880070_1881305 or NZ_CP004387_1_2795694_2796902

36. 3-oxoacyl-[acyl-carrier-protein] reductase (n-C14:1), EC 1.1.1.100
   H+ + NADPH + 3-oxo-cis-myristol-7-eoyl-[acyl-carrier protein] ⇌ NADP + (R)-3-hydroxy-cis-myristol-7-eoyl-[acyl-carrier protein]  (cytosol)
   Genes: NZ_CP004387_1_1878722_1879459

37. 3-hydroxyacyl-[acyl-carrier-protein] dehydratase (n-C14:1), EC 4.2.1.59, 4.2.1.58, 4.2.1.60, 4.2.1.61
   (R)-3-hydroxy-cis-myristol-7-eoyl-[acyl-carrier protein] → H2O + trans-3-cis-7-myristoleoyl-[acyl-carrier protein]  (cytosol)
   Genes: NZ_CP004387_1_2736362_2735931 or NZ_CP004387_1_2795094_2795603

38. 3-oxoacyl-[acyl-carrier-protein] synthase (n-C16:1), EC 2.3.1.179, 2.3.1.41
   H+ + Malonyl-acyl-carrierprotein- + Tetradecenoyl-ACP → CO2 + ACP + 3-oxo-cis-palm-9-eoyl-[acyl-carrier protein]  (cytosol)
   Genes: NZ_CP004387_1_1880070_1881305 or NZ_CP004387_1_2795694_2796902

39. 3-oxoacyl-[acyl-carrier-protein] reductase (n-C16:1), EC 1.1.1.100
   H+ + NADPH + 3-oxo-cis-palm-9-eoyl-[acyl-carrier protein] ⇌ NADP + (R)-3-hydroxy-cis-palm-9-eoyl-[acyl-carrier protein]  (cytosol)
   Genes: NZ_CP004387_1_1878722_1879459

40. 3-hydroxyacyl-[acyl-carrier-protein] dehydratase (n-C16:1), EC 4.2.1.59, 4.2.1.58, 4.2.1.60, 4.2.1.61
   (R)-3-hydroxy-cis-palm-9-eoyl-[acyl-carrier protein] → H2O + trans-3-cis-9-palmitoleoyl-[acyl-carrier protein]  (cytosol)
   Genes: NZ_CP004387_1_2736362_2735931 or NZ_CP004387_1_2795094_2795603

41. 3-oxoacyl-[acyl-carrier-protein] synthase (n-C18:1), EC 2.3.1.179, 2.3.1.41
   H+ + Malonyl-acyl-carrierprotein- + Hexadecenoyl-ACP → CO2 + ACP + 3-oxo-cis-vacc-11-enoyl-[acyl-carrier protein]  (cytosol)
   Genes: NZ_CP004387_1_1880070_1881305 or NZ_CP004387_1_2795694_2796902

42. 3-oxoacyl-[acyl-carrier-protein] reductase (n-C18:1), EC 1.1.1.100
   H+ + NADPH + 3-oxo-cis-vacc-11-enoyl-[acyl-carrier protein] ⇌ NADP + (R)-3-hydroxy-cis-vacc-11-enoyl-[acyl-carrier protein]  (cytosol)
   Genes: NZ_CP004387_1_1878722_1879459

43. 3-hydroxyacyl-[acyl-carrier-protein] dehydratase (n-C18:1), EC 4.2.1.59, 4.2.1.58, 4.2.1.60, 4.2.1.61
   (R)-3-hydroxy-cis-vacc-11-enoyl-[acyl-carrier protein] → H2O + trans-3-cis-11-vacceoyl-[acyl-carrier protein]  (cytosol)
   Genes: NZ_CP004387_1_2736362_2735931 or NZ_CP004387_1_2795094_2795603

44. fatty-acyl-ACP hydrolase, EC 3.1.2.14
   H2O + Decanoyl-ACP → H+ + ACP + Decanoate  (cytosol)

45. fatty-acyl-ACP hydrolase, EC 3.1.2.14
   H2O + Myristoyl-ACP → H+ + ACP + Myristic acid  (cytosol)

46. fatty-acyl-ACP hydrolase, EC 3.1.2.14
   H2O + Octadecanoyl-ACP → H+ + ACP + ocdca  (cytosol)

47. b-ketoacyl synthetase (Iso-C14:0), EC 2.3.1.179, 2.3.1.41
   12 H+ + 8 NADPH + 4 Malonyl-acyl-carrierprotein- + Iso-C6:0 ACP → 4 H2O + 4 CO2 + 8 NADP + 4 ACP + Iso-C14:0 ACP  (cytosol)
   Genes: NZ_CP004387_1_1880070_1881305 or NZ_CP004387_1_2795694_2796902

48. b-ketoacyl synthetase (Iso-C15:0), EC 2.3.1.179, 2.3.1.41
   12 H+ + 8 NADPH + 4 Malonyl-acyl-carrierprotein- + Iso-C7:0 ACP → 4 H2O + 4 CO2 + 8 NADP + 4 ACP + iso-C15:0 ACP  (cytosol)
   Genes: NZ_CP004387_1_1880070_1881305 or NZ_CP004387_1_2795694_2796902

49. b-ketoacyl synthetase (C15:0), EC 2.3.1.179, 2.3.1.41
   15 H+ + 10 NADPH + 5 Malonyl-acyl-carrierprotein- + Fatty Acid (n-C5:0 ACP) → 5 H2O + 5 CO2 + 10 NADP + 5 ACP + pentadecanoyl-ACP (n-C15:0ACP)  (cytosol)
   Genes: NZ_CP004387_1_1880070_1881305 or NZ_CP004387_1_2795694_2796902

50. b-ketoacyl synthetase (Iso-C16:0), EC 2.3.1.179, 2.3.1.41
   15 H+ + 10 NADPH + 5 Malonyl-acyl-carrierprotein- + Iso-C6:0 ACP → 5 H2O + 5 CO2 + 10 NADP + 5 ACP + Iso-C16:0 ACP  (cytosol)
   Genes: NZ_CP004387_1_1880070_1881305 or NZ_CP004387_1_2795694_2796902

51. b-ketoacyl synthetase (C17:0), EC 2.3.1.179, 2.3.1.41
   18 H+ + 12 NADPH + 6 Malonyl-acyl-carrierprotein- + Fatty Acid (n-C5:0 ACP) → 6 H2O + 6 CO2 + 12 NADP + 6 ACP + heptadecanoyl-ACP (n-C17:0ACP)  (cytosol)
   Genes: NZ_CP004387_1_1880070_1881305 or NZ_CP004387_1_2795694_2796902

52. MALONYL-ACPDECARBOX-RXN, EC 2.3.1.179, 2.3.1.41
   H+ + Malonyl-acyl-carrierprotein- → CO2 + Acetyl-ACP  (cytosol)
   Genes: NZ_CP004387_1_1880070_1881305 or NZ_CP004387_1_2795694_2796902

53. Acyl-[acyl-carrier-protein]:malonyl-[acyl-carrier-protein] C-acyltransferase (decarboxylating), EC 2.3.1.86
   H+ + Malonyl-acyl-carrierprotein- + Acetyl-ACP → CO2 + Acetoacetyl-ACP + ACP  (cytosol)
   Genes: NZ_CP004387_1_1498145_1499656 or NZ_CP004387_1_1880070_1881305 or NZ_CP004387_1_2578796_2577306 or NZ_CP004387_1_2795694_2796902 or NZ_CP004387_1_4140380_4138749

54. RXN-9548, EC 3.1.2.14
   H2O + Stearoyl-[acyl-carrier protein] → H+ + ACP + ocdca  (cytosol)

Subsystem: tetradecanoate biosynthesis (mitochondria)